One subsystem of MEintmetabat6647Balanced (celawson87/reverseEcology), a genome-scale metabolic model of an organism or community that the file does not name: 4 reactions and 3 genes.

- H2O + Sarcosine + O2 -> Formaldehyde + H2O2 + Glycine in the cytoplasm. Sarcosine:oxygen oxidoreductase (demethylating) (EC 1.5.3.1), encoded by unknown gene and kb|g.236123.CDS.546.
- H2O + NAD + Betaine aldehyde -> 2 H+ + NADH + BET in the cytoplasm. p-cumic alcohol:NAD+ oxidoreductase (EC 1.2.1.8), encoded by kb|g.236123.CDS.808.
- H2O [cytoplasm] + ATP [cytoplasm] + BET [extracellular] -> H+ [cytoplasm] + Phosphate [cytoplasm] + ADP [cytoplasm] + BET [cytoplasm]. Betaine-ABC transport (EC 3.A.1.12.-), encoded by kb|g.236123.CDS.809.
- H2O + NADP + Betaine aldehyde -> 2 H+ + NADPH + BET in the cytoplasm. p-Cumic alcohol:NADP+ oxidoreductase (EC 1.2.1.8), encoded by kb|g.236123.CDS.808.

Genes: kb|g.236123.CDS.546, kb|g.236123.CDS.808, kb|g.236123.CDS.809

Subsystem: Choline and Betaine Uptake and Betaine Biosynthesis